# Sulfur cycle - Streptomyces gobiensis
KEGG pathway sgob01320
Organism: Streptomyces gobiensis (Prokaryotes > Bacteria > Actinomycetota > Streptomyces)
The steps and any description are KEGG's general ones. This genome's genes are matched to them by orthology.
Class: Pathway map

Assimilatory sulfate reduction, sulfate => H2S (module M00176, complete in this genome)
1) Sulfate => Adenylyl sulfate. ATP + Sulfate <=> Diphosphate + Adenylyl sulfate (R00529, EC 2.7.7.4). Catalysed by sulfate adenylyltransferase subunit 1: test1122_22650; sulfate adenylyltransferase subunit 2: cysD (test1122_22655).
2) Adenylyl sulfate => 3'-Phosphoadenylyl sulfate. ATP + Adenylyl sulfate <=> ADP + 3'-Phosphoadenylyl sulfate (R00509, EC 2.7.1.25). Catalysed by adenylylsulfate kinase: cysC (test1122_22660).
3) 3'-Phosphoadenylyl sulfate => Sulfite. Thioredoxin + 3'-Phosphoadenylyl sulfate <=> Thioredoxin disulfide + Sulfite + Adenosine 3',5'-bisphosphate (R02021, EC 1.8.4.8). Catalysed by phosphoadenosine phosphosulfate reductase: test1122_22665.
4) Sulfite => Hydrogen sulfide. Hydrogen sulfide + 6 Oxidized ferredoxin + 3 H2O <=> Sulfite + 6 Reduced ferredoxin + 6 H+ (R00859, EC 1.8.7.1). Catalysed by sulfite reductase (ferredoxin): test1122_22675.

Modules complete in this genome
  Assimilatory sulfate reduction, sulfate => H2S (M00176)
